Pentose phosphate pathway in Catenibacterium mitsuokai DSM 15897
Subsystem of AGORA 1.03 Catenibacterium mitsuokai DSM 15897, a genome-scale metabolic model of Catenibacterium mitsuokai DSM 15897. It holds 13 reactions and 18 genes.

reaction | equation | compartment | EC | gene rule | PMID
6-Phosphogluconolactonase | 6-phospho-D-glucono-1,5-lactone + H2O => 6-Phospho-D-gluconate + H+ | cytosol | 3.1.1.31 | 451640.5.peg.725 | -
Phosphogluconate Dehydrogenase | 6-Phospho-D-gluconate + NADP+ => CO2 + NADPH + D-ribulose 5-phosphate(2-) | cytosol | 1.1.1.351, 1.1.1.44 | 451640.5.peg.1355 | -
Ribulose 5-Phosphate 3-Epimerase | D-ribulose 5-phosphate(2-) <=> D-xylulose 5-phosphate(2-) | cytosol | 5.1.3.1 | 451640.5.peg.763 | -
Transketolase | alpha-D-Ribose 5-phosphate + D-xylulose 5-phosphate(2-) <=> Glyceraldehyde 3-phosphate + Sedoheptulose 7-phosphate | cytosol | 2.2.1.1 | 451640.5.peg.1772 or 451640.5.peg.1996 | -
2-Deoxy-D-ribose-5-phosphate acetaldehyde-lyase | 2-deoxy-D-ribose 5-phosphate(2-) <=> acetaldehyde + Glyceraldehyde 3-phosphate | cytosol | - | 451640.5.peg.1011 or 451640.5.peg.1264 | -
Transaldolase | Glyceraldehyde 3-phosphate + Sedoheptulose 7-phosphate <=> D-Erythrose 4-phosphate + D-Fructose 6-phosphate | cytosol | 2.2.1.2 | 451640.5.peg.121 and 451640.5.peg.1522 | -
Sedoheptulose 1,7-bisphosphate D-glyceraldehyde-3-phosphate-lyase | Sedoheptulose 1,7-bisphosphate <=> Dihydroxyacetone phosphate + D-Erythrose 4-phosphate | cytosol | 4.1.2, 4.1.2.13 | 451640.5.peg.2176 | -
Transketolase | D-Erythrose 4-phosphate + D-xylulose 5-phosphate(2-) <=> D-Fructose 6-phosphate + Glyceraldehyde 3-phosphate | cytosol | 2.2.1.1 | 451640.5.peg.1772 or 451640.5.peg.1996 | -
ATPSedoheptulose 7-phosphate 1-phosphotransferase | ATP + Sedoheptulose 7-phosphate => ADP + H+ + Sedoheptulose 1,7-bisphosphate | cytosol | 2.7.1, 2.7.1.11 | 451640.5.peg.1162 or 451640.5.peg.2220 or 451640.5.peg.574 or 451640.5.peg.96 | -
Ribose-5-Phosphate Isomerase | alpha-D-Ribose 5-phosphate <=> D-ribulose 5-phosphate(2-) | cytosol | 5.3.1.6 | 451640.5.peg.1149 or 451640.5.peg.2048 | -
Phosphopentomutase | alpha-D-Ribose 1-phosphate <=> alpha-D-Ribose 5-phosphate | cytosol | 5.4.2, 5.4.2.2, 5.4.2.7 | 451640.5.peg.1795 | -
Phosphoribosylpyrophosphate Synthetase | ATP + alpha-D-Ribose 5-phosphate <=> AMP + H+ + 5-Phospho-alpha-D-ribose 1-diphosphate | cytosol | 2.7.6.1 | 451640.5.peg.201 | -
2-Deoxy-D-Ribose 1-Phosphate 1, 5-Phosphomutase Ec:5.4.2.7 | 2-Deoxy-D-ribose 1-phosphate <=> 2-deoxy-D-ribose 5-phosphate(2-) | cytosol | - | 451640.5.peg.1795 | -